One subsystem of Path2Models BMID000000142323, a genome-scale metabolic model of Alteromonas macleodii (strain Balearic Sea AD45): 37 reactions and 34 genes.
The model assigns no subsystems; reactions are grouped by the KEGG pathway of their KEGG reaction, so a group may be only a fragment of its pathway. Arrows are two-way because the pipeline did not curate directions.

1. GDP-L-fucose:NADP+ 4-oxidoreductase (3,5-epimerizing), EC 1.1.1.271
   H(+) + GDP-4-dehydro-6-deoxy-alpha-D-mannose(2-) + NADPH ⇌ GDP-beta-L-fucose(2-) + NADP(+)  (intracellular)
   Genes: AMBAS45_04980

2. UDP-N-acetylmuramate:NADP+ oxidoreductase, EC 1.1.1.158
   H(+) + UDP-N-acetyl-3-O-(1-carboxylatovinyl)-alpha-D-glucosamine + NADPH ⇌ NADP(+) + UDP-N-acetyl-alpha-D-muramate  (intracellular)
   Genes: AMBAS45_17015

3. UDP-N-acetylmuramate:NADP+ oxidoreductase, EC 1.1.1.158
   H(+) + NADH(2-) + UDP-N-acetyl-3-O-(1-carboxylatovinyl)-alpha-D-glucosamine ⇌ UDP-N-acetyl-alpha-D-muramate + NAD(+)  (intracellular)
   Genes: AMBAS45_17015

4. UDP-glucose:NAD+ 6-oxidoreductase, EC 1.1.1.22
   H2O + UDP-D-glucose(2-) + 2 NAD(+) ⇌ 3 H(+) + 2 NADH(2-) + UDP-alpha-D-glucuronate(3-)  (intracellular)
   Genes: AMBAS45_17060

5. UDP-N-acetyl-D-mannosamine:NAD+ 1-oxidoreductase, EC 1.1.1.336
   H2O + 2 NAD(+) + UDP-N-acetyl-alpha-D-mannosamine ⇌ 3 H(+) + 2 NADH(2-) + UDP-N-acetyl-alpha-D-mannosaminouronate  (intracellular)
   Genes: AMBAS45_13690

6. UDP-glucuronate 4-epimerase, EC 5.1.3.6
   UDP-alpha-D-galacturonate ⇌ UDP-alpha-D-glucuronate(3-)  (intracellular)
   Genes: AMBAS45_13595

7. GDP-mannose 4,6-hydro-lyase (GDP-4-dehydro-6-deoxy-D-mannose-forming), EC 4.2.1.47
   H2O + GDP-4-dehydro-6-deoxy-alpha-D-mannose(2-) ⇌ GDP-alpha-D-mannose  (intracellular)
   Genes: AMBAS45_04975

8. GTP:alpha-D-mannose-1-phosphate guanylyltransferase, EC 2.7.7.13
   H(+) + GTP + alpha-D-mannose 1-phosphate(2-) ⇌ diphosphate(3-) + GDP-alpha-D-mannose  (intracellular)
   Genes: AMBAS45_07850 or AMBAS45_17150

9. GDP:D-mannose-1-phosphate guanylyltransferase, EC 2.7.7.22
   H(+) + GDP-alpha-D-mannose + phosphate ⇌ H(+) + GDP(2-) + alpha-D-mannose 1-phosphate(2-)  (intracellular)
   Genes: AMBAS45_07850 or AMBAS45_17150

10. UTP:alpha-D-glucose-1-phosphate uridylyltransferase, EC 2.7.7.9
   H(+) + diphosphate(3-) + UDP-D-glucose(2-) ⇌ H(+) + UTP (3-) + alpha-D-glucose 1-phosphate(2-)  (intracellular)
   Genes: AMBAS45_04610

11. alpha-D-Glucose 1-phosphate 1,6-phosphomutase, EC 5.4.2.10, 5.4.2.2, 5.4.2.5, 5.4.2.6, 5.4.2.8
   alpha-D-glucose 6-phosphate(2-) ⇌ alpha-D-glucose 1-phosphate(2-)  (intracellular)
   Genes: AMBAS45_07305

12. UDP-glucose:alpha-D-galactose-1-phosphate uridylyltransferase, EC 2.7.7.12
   alpha-D-galactose 1-phosphate(2-) + UDP-D-glucose(2-) ⇌ alpha-D-glucose 1-phosphate(2-) + UDP-alpha-D-galactose  (intracellular)
   Genes: AMBAS45_00925

13. ATP:alpha-D-glucose-1-phosphate adenylyltransferase, EC 2.7.7.27
   H(+) + ATP + alpha-D-glucose 1-phosphate(2-) ⇌ diphosphate(3-) + ADP-D-glucose  (intracellular)
   Genes: AMBAS45_08180

14. UTP:N-acetyl-alpha-D-glucosamine-1-phosphate uridylyltransferase, EC 2.7.7.23
   H(+) + diphosphate(3-) + UDP-N-acetyl-alpha-D-glucosamine(2-) ⇌ H(+) + UTP (3-) + N-acetyl-alpha-D-glucosamine 1-phosphate(2-)  (intracellular)
   Genes: AMBAS45_18790

15. Acetyl-CoA:D-glucosamine-1-phosphate N-acetyltransferase, EC 2.3.1.157
   H(+) + CoA + N-acetyl-alpha-D-glucosamine 1-phosphate(2-) ⇌ acetyl-CoA(4-) + alpha-D-glucosamine 1-phosphate(1-)  (intracellular)
   Genes: AMBAS45_18790

16. acetyl-CoA:D-glucosamine-6-phosphate N-acetyltransferase, EC 2.3.1.4
   H(+) + CoA + N-acetyl-D-glucosamine 6-phosphate ⇌ acetyl-CoA(4-) + 2-ammonio-2-deoxy-D-glucopyranose 6-phosphate(1-)  (intracellular)
   Genes: AMBAS45_04215 or AMBAS45_14380

17. L-glutamine:D-fructose-6-phosphate isomerase (deaminating), EC 2.6.1.16
   L-glutamine zwitterion + beta-D-fructofuranose 6-phosphate(2-) ⇌ 2-ammonio-2-deoxy-D-glucopyranose 6-phosphate(1-) + L-glutamate  (intracellular)
   Genes: AMBAS45_14385 or AMBAS45_18775 or AMBAS45_10340

18. N-Acetyl-D-glucosamine-6-phosphate amidohydrolase, EC 3.5.1.25
   H2O + N-acetyl-D-glucosamine 6-phosphate ⇌ acetate + 2-ammonio-2-deoxy-D-glucopyranose 6-phosphate(1-)  (intracellular)
   Genes: AMBAS45_04215 or AMBAS45_14380

19. D-Glucosamine 1-phosphate 1,6-phosphomutase, EC 5.4.2.10, 5.4.2.2
   alpha-D-glucosamine 1-phosphate(1-) ⇌ 2-ammonio-2-deoxy-D-glucopyranose 6-phosphate(1-)  (intracellular)
   Genes: AMBAS45_09275

20. D-glucosamine-6-phosphate aminohydrolase (ketol isomerizing), EC 3.5.99.6
   H2O + 2-ammonio-2-deoxy-D-glucopyranose 6-phosphate(1-) ⇌ NH4(+) + beta-D-fructofuranose 6-phosphate(2-)  (intracellular)
   Genes: AMBAS45_10340 or AMBAS45_14385 or AMBAS45_18775

21. alpha-D-Glucose 6-phosphate ketol-isomerase, EC 5.3.1.9
   beta-D-fructofuranose 6-phosphate(2-) ⇌ alpha-D-glucose 6-phosphate(2-)  (intracellular)
   Genes: AMBAS45_15035

22. ATP:alpha-D-glucose 6-phosphotransferase, EC 2.7.1.1, 2.7.1.2
   H(+) + alpha-D-glucose 6-phosphate(2-) + ADP ⇌ ATP + alpha-D-glucose  (intracellular)
   Genes: AMBAS45_11800

23. Polyphosphate:D-glucose 6-phosphotransferase, EC 2.7.1.63
   an oligophosphate + alpha-D-glucose ⇌ an oligophosphate + alpha-D-glucose 6-phosphate(2-)  (intracellular)
   Genes: AMBAS45_11800

24. ATP:D-fructose 6-phosphotransferase, EC 2.7.1.1, 2.7.1.4
   H(+) + ADP + beta-D-fructofuranose 6-phosphate(2-) ⇌ beta-D-fructofuranose + ATP  (intracellular)
   Genes: AMBAS45_18115

25. UTP:alpha-D-galactose-1-phosphate uridylyltransferase, EC 2.7.7.10
   H(+) + diphosphate(3-) + UDP-alpha-D-galactose ⇌ H(+) + UTP (3-) + alpha-D-galactose 1-phosphate(2-)  (intracellular)
   Genes: AMBAS45_00925

26. ATP:D-galactose 1-phosphotransferase, EC 2.7.1.6
   H(+) + alpha-D-galactose 1-phosphate(2-) + ADP ⇌ ATP + D-galactopyranose  (intracellular)
   Genes: AMBAS45_00930

27. CTP:N-acetylneuraminate cytidylyltransferase, EC 2.7.7.43
   H(+) + diphosphate(3-) + CMP-N-acetyl-beta-neuraminate ⇌ N-acetylneuraminate + CTP(3-)  (intracellular)
   Genes: AMBAS45_05040

28. phosphoenolpyruvate:N-acetyl-D-mannosamine C-(1-carboxyvinyl)transferase (phosphate-hydrolysing, 2-carboxy-2-oxoethyl-forming), EC 2.5.1.56, 4.1.3.19
   H2O + N-acetyl-alpha-D-mannosamine + phosphoenolpyruvate ⇌ N-acetylneuraminate + phosphate  (intracellular)
   Genes: AMBAS45_05030

29. CTP:N-glycoloylneuraminate cytidylyltransferase, EC 2.7.7.43
   H(+) + diphosphate(3-) + CMP-N-glycoloyl-beta-neuraminate(2-) ⇌ N-glycoloylneuraminate + CTP(3-)  (intracellular)
   Genes: AMBAS45_05040

30. UDP-glucose 4-epimerase, EC 5.1.3.2
   UDP-D-glucose(2-) ⇌ UDP-alpha-D-galactose  (intracellular)
   Genes: AMBAS45_04555

31. UDP-N-acetyl-D-glucosamine 2-epimerase, EC 3.2.1.-, 3.2.1.183, 5.1.3.14
   H2O + UDP-N-acetyl-alpha-D-glucosamine(2-) ⇌ H(+) + UDP + N-acetyl-alpha-D-mannosamine  (intracellular)
   Genes: AMBAS45_13680 or AMBAS45_13685

32. UDP-N-acetyl-D-glucosamine 2-epimerase, EC 5.1.3.14
   UDP-N-acetyl-alpha-D-glucosamine(2-) ⇌ UDP-N-acetyl-alpha-D-mannosamine  (intracellular)
   Genes: AMBAS45_13680 or AMBAS45_13685

33. Phosphoenolpyruvate:UDP-N-acetyl-D-glucosamine 1-carboxyvinyl-transferase, EC 2.5.1.7
   UDP-N-acetyl-alpha-D-glucosamine(2-) + phosphoenolpyruvate ⇌ UDP-N-acetyl-3-O-(1-carboxylatovinyl)-alpha-D-glucosamine + phosphate  (intracellular)
   Genes: AMBAS45_03775

34. N-acetylmuramate 6-phosphate hydro-lyase (N-acetyl-D-glucosamine 6-phosphate forming), EC 4.2.1.126
   (R)-lactate + N-acetyl-D-glucosamine 6-phosphate ⇌ N-acetyl-beta-muramate 6-phosphate + H2O  (intracellular)
   Genes: AMBAS45_02445

35. chitobiose N-acetylglucosaminohydrolase, EC 3.2.1.52
   N,N'-diacetylchitobiose + H2O ⇌ 2 N-acetyl-D-glucosamine  (intracellular)
   Genes: AMBAS45_02430 or AMBAS45_08085 or AMBAS45_14395

36. UDP-N-acetylglucosamine hydro-lyase (inverting; UDP-2-acetamido-2,6-dideoxy-beta-L-arabino-hexos-4-ulose-forming), EC 4.2.1.115
   UDP-N-acetyl-alpha-D-glucosamine(2-) ⇌ UDP-2-acetamido-2,6-dideoxy-beta-L-arabino-hex-4-ulose + H2O  (intracellular)
   Genes: AMBAS45_05010

37. phosphoenolpyruvate:N-acetyl-D-mannosamine-6-phosphate C-(1-carboxyvinyl)transferase (phosphate-hydrolysing, 2-carboxy-2-oxoethyl-forming), EC 2.5.1.56, 2.5.1.57
   N-acetyl-D-mannosamine-6-phosphate + H2O + phosphoenolpyruvate ⇌ N-acetylneuraminate-9-phosphate + phosphate  (intracellular)
   Genes: AMBAS45_05030

Genes: AMBAS45_15035, AMBAS45_07305, AMBAS45_11800, AMBAS45_04610, AMBAS45_17060, AMBAS45_18115, AMBAS45_04980, AMBAS45_04975, AMBAS45_07850, AMBAS45_17150, AMBAS45_04555, AMBAS45_00925, AMBAS45_00930, AMBAS45_14385, AMBAS45_18775, AMBAS45_10340, AMBAS45_13595, AMBAS45_08180, AMBAS45_18790, AMBAS45_13680, AMBAS45_13685, AMBAS45_05040, AMBAS45_04215, AMBAS45_14380, AMBAS45_09275, AMBAS45_13690, AMBAS45_03775, AMBAS45_17015, AMBAS45_05030, AMBAS45_02445, AMBAS45_02430, AMBAS45_08085, AMBAS45_14395, AMBAS45_05010

Subsystem: Amino sugar and nucleotide sugar metabolism